AGORA2 Streptococcus agalactiae GB00601: genome-scale metabolic model of Streptococcus agalactiae GB00601 (version 2.01)
AGORA2 reconstructs the metabolism of human-associated microbes: drafts from KBase/ModelSEED refined with the DEMETER pipeline (Heinken et al. 2023, PMID 36658342).

The model has 2220 reactions, 1993 metabolites and 924 genes. Metabolites by compartment: cytosol 1526, extracellular space 467.

Subsystems (reactions, genes):
- Exchange/demand reaction: 481, 125
- Transport, extracellular: 474, 140
- Drug metabolism: 174, 3
- Glycerophospholipid metabolism: 134, 43
- Fatty acid synthesis: 120, 9
- Nucleotide interconversion: 70, 49
- Cell wall biosynthesis: 61, 35
- Glycolysis/gluconeogenesis: 34, 49
- Folate metabolism: 29, 28
- Xenobiotics metabolism: 27, 22
- Methionine and cysteine metabolism: 24, 29
- Pyruvate metabolism: 23, 37
- Pyrimidine synthesis: 22, 21
- Arginine and proline metabolism: 19, 25
- Pentose phosphate pathway: 19, 34
- Starch and sucrose metabolism: 19, 12
- Ubiquinone and other terpenoid-quinone biosynthesis: 18, 3
- Pentose and glucuronate interconversions: 18, 23
- Aminosugar metabolism: 18, 32
- Peptide metabolism: 18, 3
- Fructose and mannose metabolism: 17, 29
- Glycine, serine, alanine, and threonine metabolism: 17, 18
- Flavonoid, isoflavonoid, and polyphenol metabolism: 16, 12
- Pyrimidine catabolism: 14, 14
- Purine catabolism: 14, 16
- Reactions with no subsystem: 14, 18
- NAD metabolism: 14, 17
- Vitamin B2 metabolism: 13, 16
- Histidine metabolism: 13, 6
- Valine, leucine, and isoleucine metabolism: 12, 6
- Fatty acid oxidation: 11, 11
- Purine synthesis: 11, 11
- Phenylalanine metabolism: 11, 16
- CoA synthesis: 10, 11
- Vitamin B12 metabolism: 10, 0
- Thiamine metabolism: 10, 18
- Propanoate metabolism: 9, 17
- Terpenoid backbone biosynthesis: 9, 7
- Alanine and aspartate metabolism: 8, 8
- Galactose metabolism: 8, 14
- Miscellaneous: 8, 11
- Vitamin B6 metabolism: 7, 7
- Beta-alanine metabolism: 7, 11
- Heme synthesis: 7, 1
- Squalene and cholesterol synthesis: 7, 14
- Tryptophan metabolism: 6, 6
- Lysine metabolism: 6, 5
- Glutamate metabolism: 6, 6
- Glyoxylate and dicarboxylate metabolism: 6, 7
- Inositol phosphate metabolism: 6, 5
- Plant polysaccharide degradation: 5, 4
- Butanoate metabolism: 5, 10
- Sulfur metabolism: 5, 11
- Glutathione metabolism: 5, 7
- Cholesterol metabolism: 5, 4
- Urea cycle: 5, 5
- Tyrosine metabolism: 4, 8
- Nucleotide salvage pathway: 4, 8
- Nucleotide sugar metabolism: 4, 9
- Bile acid metabolism: 4, 8
- Tetrahydrobiopterin metabolism: 4, 4
- O-glycan degradation: 4, 1
- Vitamin A metabolism: 4, 6
- Geraniol degradation: 3, 5
- Fatty acid biosynthesis: 3, 1
- Benzoate degradation: 2, 3
- Zeatin biosynthesis: 2, 2
- Toluene degradation: 2, 2
- Aminobenzoate degradation: 2, 2
- N-glycan degradation: 2, 1
- Ascorbate and aldarate metabolism: 2, 4
- Biotin metabolism: 2, 5
- Atrazine degradation: 2, 4
- C5-branched dibasic acid metabolism: 2, 3
- tRNA Charging: 2, 1
- Lipopolysaccharide biosynthesis: 2, 3
- Histone phosphorylation: 2, 4
- Limonene and pinene degradation: 2, 2
- Unassigned: 2, 7
- Selenoamino acid metabolism: 2, 4
- ROS detoxification: 2, 2
- Taurine and hypotaurine metabolism: 2, 4
- Others: 2, 5
- Carbon fixation pathways in prokaryotes: 1, 1
- Steroid metabolism: 1, 1
- Sphingolipid metabolism: 1, 2
- Biosynthesis of siderophore group nonribosomal peptides: 1, 3
- Primary amine metabolism: 1, 3
- Citric acid cycle: 1, 2
- Cyanoamino acid metabolism: 1, 3
- Oxidative phosphorylation: 1, 2
- Lipoate metabolism: 1, 2
- CoA catabolism: 1, 1
- Bile acid synthesis: 1, 3